# Biosynthesis of secondary metabolites - Bacillus sp. 275 (part 3 of 3)
KEGG pathway bazs01110
Organism: Bacillus sp. 275 (Prokaryotes > Bacteria > Bacilli > Bacillus)
Genes are placed on KEGG's reference pathway by orthology. The organism may not use every step.

## Further reactions
- CDP-diacylglycerol <=> Phosphatidylserine. CDP-diacylglycerol + L-Serine <=> CMP + Phosphatidylserine (R01800, EC 2.7.8.8). Catalysed by CDP-diacylglycerol---serine O-phosphatidyltransferase: BZ167_08385.
- Phosphatidylserine <=> Phosphatidylethanolamine. Phosphatidylserine <=> Phosphatidylethanolamine + CO2 (R02055, EC 4.1.1.65). Catalysed by phosphatidylserine decarboxylase: BZ167_08375.
- Phosphatidate <=> CDP-diacylglycerol. CTP + Phosphatidate <=> Diphosphate + CDP-diacylglycerol (R01799, EC 2.7.7.41). Catalysed by phosphatidate cytidylyltransferase: BZ167_01135.
- Phosphatidate <=> 1-Acyl-sn-glycerol 3-phosphate. Phosphatidate + CoA <=> 1-Acyl-sn-glycerol 3-phosphate + Acyl-CoA (R02241, EC 2.3.1.51). Catalysed by 1-acyl-sn-glycerol-3-phosphate acyltransferase: BZ167_04735.
- 1,2-Diacyl-sn-glycerol <=> Phosphatidate. ATP + 1,2-Diacyl-sn-glycerol <=> ADP + Phosphatidate (R02240, EC 2.7.1.107). Catalysed by diacylglycerol kinase (ATP): BZ167_06045.
- ADP <=> ATP. ATP + NDP <=> ADP + Nucleoside triphosphate (R00331, EC 2.7.4.6). Catalysed by nucleoside-diphosphate kinase: BZ167_18665.
- L-Ornithine <=> L-Glutamate 5-semialdehyde. L-Ornithine + 2-Oxoglutarate <=> L-Glutamate 5-semialdehyde + L-Glutamate (R00667, EC 2.6.1.13). Catalysed by ornithine--oxo-acid transaminase: BZ167_10195.
- L-Glutamate 5-semialdehyde <=> L-Glutamyl 5-phosphate. L-Glutamate 5-semialdehyde + Orthophosphate + NADP+ <=> L-Glutamyl 5-phosphate + NADPH + H+ (R03313, EC 1.2.1.41). Catalysed by glutamate-5-semialdehyde dehydrogenase: BZ167_02900.
- N-Acetyl-L-glutamate 5-semialdehyde <=> N-Acetyl-L-glutamate 5-phosphate. N-Acetyl-L-glutamate 5-semialdehyde + Orthophosphate + NADP+ <=> N-Acetyl-L-glutamate 5-phosphate + NADPH + H+ (R03443, EC 1.2.1.38). Catalysed by N-acetyl-gamma-glutamyl-phosphate reductase: BZ167_04000.
- S-Adenosylmethioninamine + Putrescine <=> Spermidine. S-Adenosylmethioninamine + Putrescine <=> 5'-Methylthioadenosine + Spermidine (R01920, EC 2.5.1.16). Catalysed by spermidine synthase: BZ167_11505.
- sn-Glycerol 3-phosphate <=> Glycerone phosphate. sn-Glycerol 3-phosphate + NAD+ <=> Glycerone phosphate + NADH + H+ (R00842, EC 1.1.1.94). Catalysed by glycerol-3-phosphate dehydrogenase (NAD(P)+): BZ167_18615.
- sn-Glycerol 3-phosphate <=> Glycerone phosphate. sn-Glycerol 3-phosphate + NADP+ <=> Glycerone phosphate + NADPH + H+ (R00844, EC 1.1.1.94). Catalysed by glycerol-3-phosphate dehydrogenase (NAD(P)+): BZ167_18615.
- sn-Glycerol 3-phosphate <=> Glycerone phosphate. sn-Glycerol 3-phosphate + FAD <=> Glycerone phosphate + FADH2 (R00848, EC 1.1.5.3). Catalysed by glycerol-3-phosphate dehydrogenase: BZ167_04845.
- sn-Glycerol 3-phosphate <=> 1-Acyl-sn-glycerol 3-phosphate. Acyl phosphate + sn-Glycerol 3-phosphate <=> 1-Acyl-sn-glycerol 3-phosphate + Orthophosphate (R12241, EC 2.3.1.275). Catalysed by acyl phosphate:glycerol-3-phosphate acyltransferase: BZ167_00340.
- D-Ribulose 5-phosphate <=> D-Xylulose 5-phosphate (R01529, EC 5.1.3.1). Catalysed by ribulose-phosphate 3-epimerase: BZ167_01515.
- 2-Polyprenyl-6-methoxy-1,4-benzoquinone <=> 2-Polyprenyl-3-methyl-6-methoxy-1,4-benzoquinone. 2-Polyprenyl-6-methoxy-1,4-benzoquinone + S-Adenosyl-L-methionine <=> 2-Polyprenyl-3-methyl-6-methoxy-1,4-benzoquinone + S-Adenosyl-L-homocysteine (R08774). Catalysed by demethylmenaquinone methyltransferase / 2-methoxy-6-polyprenyl-1,4-benzoquinol methylase: BZ167_18655.
- D-Fructose 6-phosphate <=> D-Fructose 1,6-bisphosphate. ATP + D-Fructose 6-phosphate <=> ADP + D-Fructose 1,6-bisphosphate (R00756, EC 2.7.1.11). Catalysed by 6-phosphofructokinase 1: BZ167_15865.
- D-Fructose 1,6-bisphosphate <=> Glycerone phosphate + D-Glyceraldehyde 3-phosphate (R01068, EC 4.1.2.13). Catalysed by fructose-bisphosphate aldolase, class II: BZ167_11685.
- D-Glyceraldehyde 3-phosphate <=> Glycerone phosphate (R01015, EC 5.3.1.1). Catalysed by triosephosphate isomerase (TIM): BZ167_13225.
- D-Glyceraldehyde 3-phosphate <=> 3-Phospho-D-glyceroyl phosphate. D-Glyceraldehyde 3-phosphate + Orthophosphate + NAD+ <=> 3-Phospho-D-glyceroyl phosphate + NADH + H+ (R01061, EC 1.2.1.12, 1.2.1.59). Catalysed by glyceraldehyde 3-phosphate dehydrogenase (phosphorylating): BZ167_13210; glyceraldehyde-3-phosphate dehydrogenase (NAD(P)+) (phosphorylating): BZ167_15955.
- D-Glyceraldehyde 3-phosphate <=> 3-Phospho-D-glyceroyl phosphate. D-Glyceraldehyde 3-phosphate + Orthophosphate + NADP+ <=> 3-Phospho-D-glyceroyl phosphate + NADPH + H+ (R01063, EC 1.2.1.59). Catalysed by glyceraldehyde-3-phosphate dehydrogenase (NAD(P)+) (phosphorylating): BZ167_15955.
- D-Glyceraldehyde 3-phosphate + D-Fructose 6-phosphate <=> D-Erythrose 4-phosphate + D-Xylulose 5-phosphate. D-Fructose 6-phosphate + D-Glyceraldehyde 3-phosphate <=> D-Erythrose 4-phosphate + D-Xylulose 5-phosphate (R01067, EC 2.2.1.1). Catalysed by transketolase: BZ167_00435.
- D-Glyceraldehyde 3-phosphate + Sedoheptulose 7-phosphate <=> D-Xylulose 5-phosphate + D-Ribose 5-phosphate. Sedoheptulose 7-phosphate + D-Glyceraldehyde 3-phosphate <=> D-Ribose 5-phosphate + D-Xylulose 5-phosphate (R01641, EC 2.2.1.1). Catalysed by transketolase: BZ167_00435.
- D-Ribose 5-phosphate <=> 5-Phospho-alpha-D-ribose 1-diphosphate. ATP + D-Ribose 5-phosphate <=> AMP + 5-Phospho-alpha-D-ribose 1-diphosphate (R01049, EC 2.7.6.1). Catalysed by ribose-phosphate pyrophosphokinase: BZ167_09430.
- D-Glyceraldehyde 3-phosphate + Sedoheptulose 7-phosphate <=> D-Erythrose 4-phosphate + D-Fructose 6-phosphate. Sedoheptulose 7-phosphate + D-Glyceraldehyde 3-phosphate <=> D-Erythrose 4-phosphate + D-Fructose 6-phosphate (R08575, EC 2.2.1.2). Catalysed by transaldolase: BZ167_11690.
- D-Fructose 6-phosphate <=> D-Fructose 1,6-bisphosphate. D-Fructose 1,6-bisphosphate + H2O <=> D-Fructose 6-phosphate + Orthophosphate (R00762, EC 3.1.3.11). Catalysed by fructose-1,6-bisphosphatase II: BZ167_11705; fructose-1,6-bisphosphatase III: BZ167_10310.
- L-2-Aminoadipate <=> 2-Oxoadipate. L-2-Aminoadipate + 2-Oxoglutarate <=> 2-Oxoadipate + L-Glutamate (R01939, EC 2.6.1.39). Catalysed by 2-aminoadipate transaminase: BZ167_13115.
- 2-Oxoadipate <=> Glutaryl-CoA. 2-Oxoadipate + CoA + NAD+ <=> Glutaryl-CoA + CO2 + NADH + H+ (R01933, EC 1.2.1.-). Catalysed by dihydrolipoyl dehydrogenase: BZ167_02110, BZ167_05520, BZ167_17930; 2-oxoglutarate dehydrogenase E2 component (dihydrolipoamide succinyltransferase): BZ167_19475.
- Deacetylcephalosporin C <=> Cephalosporin C. Cephalosporin C + H2O <=> Deacetylcephalosporin C + Acetate (R03062, EC 3.1.1.41). Catalysed by cephalosporin-C deacetylase: BZ167_08015.
- Indole <=> L-Tryptophan. L-Serine + Indole <=> L-Tryptophan + H2O (R00674, EC 4.2.1.20). Catalysed by tryptophan synthase alpha chain: BZ167_18715; tryptophan synthase beta chain: BZ167_18710.
- S-Adenosyl-L-methionine <=> S-Adenosylmethioninamine. S-Adenosyl-L-methionine + H+ <=> S-Adenosylmethioninamine + CO2 (R00178, EC 4.1.1.50). Catalysed by S-adenosylmethionine decarboxylase: BZ167_15960.
- 2,3,4,5-Tetrahydrodipicolinate <=> N-Acetyl-L-2-amino-6-oxopimelate. 2,3,4,5-Tetrahydrodipicolinate + Acetyl-CoA + H2O <=> N-Acetyl-L-2-amino-6-oxopimelate + CoA (R04364, EC 2.3.1.89). Catalysed by tetrahydrodipicolinate N-acetyltransferase: BZ167_02375.
- L-Arginine <=> Urea + L-Ornithine. L-Arginine + H2O <=> L-Ornithine + Urea (R00551, EC 3.5.3.1). Catalysed by arginase: BZ167_10205.
- L-Arginine <=> Agmatine. L-Arginine <=> Agmatine + CO2 (R00566, EC 4.1.1.19). Catalysed by arginine decarboxylase: BZ167_02090.
- Agmatine <=> Putrescine. Agmatine + H2O <=> Putrescine + Urea (R01157, EC 3.5.3.11). Catalysed by agmatinase: BZ167_11510.
- Propanoyl-CoA <=> (S)-Methylmalonyl-CoA. ATP + Propanoyl-CoA + HCO3- <=> ADP + Orthophosphate + (S)-Methylmalonyl-CoA (R01859, EC 6.4.1.3). Catalysed by propionyl-CoA carboxylase beta subunit: BZ167_17990.
- Prephenate <=> 3-(4-Hydroxyphenyl)pyruvate. Prephenate + NAD+ <=> 3-(4-Hydroxyphenyl)pyruvate + CO2 + NADH + H+ (R01728, EC 1.3.1.12). Catalysed by prephenate dehydrogenase: BZ167_18725.
- Isocitrate <=> Oxalosuccinate. Isocitrate + NADP+ <=> Oxalosuccinate + NADPH + H+ (R01899, EC 1.1.1.42). Catalysed by isocitrate dehydrogenase: BZ167_15900.
- Oxalosuccinate <=> 2-Oxoglutarate. Oxalosuccinate <=> 2-Oxoglutarate + CO2 (R00268, EC 1.1.1.42). Catalysed by isocitrate dehydrogenase: BZ167_15900.
- (S)-Malate <=> Fumarate. (S)-Malate <=> Fumarate + H2O (R01082, EC 4.2.1.2). Catalysed by fumarate hydratase, class II: BZ167_13815.
- D-Glucose 1-phosphate <=> alpha-D-Glucose 6-phosphate (R00959, EC 5.4.2.2). Catalysed by phosphoglucomutase: BZ167_04840.
- alpha-D-Glucose 6-phosphate <=> beta-D-Glucose 6-phosphate (R02739, EC 5.3.1.9). Catalysed by glucose-6-phosphate isomerase: BZ167_14710.
- beta-D-Glucose 6-phosphate <=> D-Glucono-1,5-lactone 6-phosphate. beta-D-Glucose 6-phosphate + NADP+ <=> D-Glucono-1,5-lactone 6-phosphate + NADPH + H+ (R02736, EC 1.1.1.363, 1.1.1.49). Catalysed by glucose-6-phosphate 1-dehydrogenase: BZ167_18020.
- D-Glucono-1,5-lactone 6-phosphate <=> 6-Phospho-D-gluconate. D-Glucono-1,5-lactone 6-phosphate + H2O <=> 6-Phospho-D-gluconate (R02035, EC 3.1.1.31). Catalysed by 6-phosphogluconolactonase: BZ167_02940.
- 6-Phospho-D-gluconate <=> D-Ribulose 5-phosphate. 6-Phospho-D-gluconate + NADP+ <=> D-Ribulose 5-phosphate + CO2 + NADPH + H+ (R01528, EC 1.1.1.44). Catalysed by 6-phosphogluconate dehydrogenase: BZ167_18015.
- 6-Phospho-D-gluconate <=> D-Ribulose 5-phosphate. 6-Phospho-D-gluconate + NAD+ <=> D-Ribulose 5-phosphate + CO2 + NADH + H+ (R10221, EC 1.1.1.343). Catalysed by 6-phosphogluconate dehydrogenase: BZ167_18015.
- beta-D-Glucose 6-phosphate <=> D-Glucono-1,5-lactone 6-phosphate. beta-D-Glucose 6-phosphate + NAD+ <=> D-Glucono-1,5-lactone 6-phosphate + NADH + H+ (R10907, EC 1.1.1.363). Catalysed by glucose-6-phosphate 1-dehydrogenase: BZ167_18020.
- alpha-D-Glucose 6-phosphate <=> beta-D-Fructose 6-phosphate (R02740, EC 5.3.1.9). Catalysed by glucose-6-phosphate isomerase: BZ167_14710.
- alpha-D-Glucose 6-phosphate <=> D-Fructose 6-phosphate (R13199, EC 5.3.1.9). Catalysed by glucose-6-phosphate isomerase: BZ167_14710.
- D-Glucose 1-phosphate <=> D-Glucose 6-phosphate (R08639, EC 5.4.2.2). Catalysed by phosphoglucomutase: BZ167_04840.
- D-Glucose 6-phosphate <=> D-Glucose. ATP + D-Glucose <=> ADP + D-Glucose 6-phosphate (R00299, EC 2.7.1.2). Catalysed by glucokinase: BZ167_17510.
- D-Gluconic acid <=> 6-Phospho-D-gluconate. ATP + D-Gluconic acid <=> ADP + 6-Phospho-D-gluconate (R01737, EC 2.7.1.12). Catalysed by gluconokinase: BZ167_13140.
- D-Glucose 6-phosphate <=> D-Fructose 6-phosphate (R00771, EC 5.3.1.9). Catalysed by glucose-6-phosphate isomerase: BZ167_14710.
- 1D-myo-Inositol 3-phosphate <=> myo-Inositol. 1D-myo-Inositol 3-phosphate + H2O <=> myo-Inositol + Orthophosphate (R01187, EC 3.1.3.25). Catalysed by myo-inositol-1(or 4)-monophosphatase: BZ167_02065, BZ167_08730.
- myo-Inositol <=> 2,4,6/3,5-Pentahydroxycyclohexanone. myo-Inositol + NAD+ <=> 2,4,6/3,5-Pentahydroxycyclohexanone + NADH + H+ (R01183, EC 1.1.1.18). Catalysed by myo-inositol 2-dehydrogenase / D-chiro-inositol 1-dehydrogenase: BZ167_10455.
- Starch <=> Maltose + Dextrin. Starch <=> Dextrin + Maltose (R02112, EC 3.2.1.1). Catalysed by alpha-amylase: BZ167_08085.
- Maltodextrin <=> Maltose. Maltodextrin + H2O <=> Maltose (R11262, EC 3.2.1.1). Catalysed by alpha-amylase: BZ167_08085.
- L-Homoserine <=> O-Succinyl-L-homoserine. Succinyl-CoA + L-Homoserine <=> CoA + O-Succinyl-L-homoserine (R01777, EC 2.3.1.46). Catalysed by homoserine O-succinyltransferase/O-acetyltransferase: BZ167_19100.
- O-Succinyl-L-homoserine <=> Succinate + L-Cystathionine. O-Succinyl-L-homoserine + L-Cysteine <=> L-Cystathionine + Succinate (R03260, EC 2.5.1.48). Catalysed by cystathionine gamma-synthase: BZ167_03620.
- Succinate <=> Succinyl-CoA. ATP + Succinate + CoA <=> ADP + Orthophosphate + Succinyl-CoA (R00405, EC 6.2.1.5). Catalysed by succinyl-CoA synthetase alpha subunit: BZ167_01360; succinyl-CoA synthetase beta subunit: BZ167_01365.
- Succinate <=> Fumarate. Quinone + Succinate <=> Hydroquinone + Fumarate (R02164, EC 1.3.5.1). Catalysed by succinate dehydrogenase flavoprotein subunit: BZ167_16235; succinate dehydrogenase iron-sulfur subunit: BZ167_16240; succinate dehydrogenase cytochrome b subunit: BZ167_16230.
- L-Threonine <=> 2-Oxobutanoate. L-Threonine <=> 2-Oxobutanoate + Ammonia (R00996, EC 4.3.1.19). Catalysed by threonine dehydratase: BZ167_19165.
- Penicillin <=> 6-Aminopenicillanate. Penicillin + H2O <=> Carboxylate + 6-Aminopenicillanate (R02170, EC 3.5.1.11). Catalysed by penicillin V amidase: BZ167_10855.
- Fe-coproporphyrin III <=> Coproporphyrin III. Fe-coproporphyrin III + 2 H+ <=> Coproporphyrin III + Fe2+ (R11329, EC 4.99.1.9). Catalysed by protoporphyrin/coproporphyrin ferrochelatase: BZ167_04425.
- Aminofructose 6-phosphate <=> Iminoerythrose 4-phosphate. Aminofructose 6-phosphate + D-Ribose 5-phosphate <=> Iminoerythrose 4-phosphate + Sedoheptulose 7-phosphate (R06590, EC 2.2.1.1). Catalysed by transketolase: BZ167_00435.
- AMP <=> ADP. ATP + AMP <=> 2 ADP (R00127, EC 2.7.4.3). Catalysed by adenylate kinase: BZ167_08910.
- IMP <=> 1-(5'-Phosphoribosyl)-5-formamido-4-imidazolecarboxamide. IMP + H2O <=> 1-(5'-Phosphoribosyl)-5-formamido-4-imidazolecarboxamide (R01127, EC 3.5.4.10). Catalysed by phosphoribosylaminoimidazolecarboxamide formyltransferase / IMP cyclohydrolase: BZ167_06145.
- IMP <=> Xanthosine 5'-phosphate. IMP + NAD+ + H2O <=> Xanthosine 5'-phosphate + NADH + H+ (R01130, EC 1.1.1.205). Catalysed by IMP dehydrogenase: BZ167_09680.
- Xanthosine 5'-phosphate <=> Xanthine. Xanthosine 5'-phosphate + Diphosphate <=> Xanthine + 5-Phospho-alpha-D-ribose 1-diphosphate (R02142, EC 2.4.2.22, 2.4.2.8). Catalysed by hypoxanthine phosphoribosyltransferase: BZ167_09335; xanthine phosphoribosyltransferase: BZ167_18990.
- Xanthosine 5'-phosphate <=> Xanthosine. Xanthosine 5'-phosphate + H2O <=> Xanthosine + Orthophosphate (R02719, EC 3.1.3.5). Catalysed by 5'-nucleotidase: BZ167_04910; 2',3'-cyclic-nucleotide 2'-phosphodiesterase / 3'-nucleotidase / 5'-nucleotidase: cpdB (BZ167_05665).
- Xanthosine <=> Xanthine. Xanthosine + Orthophosphate <=> Xanthine + alpha-D-Ribose 1-phosphate (R02297, EC 2.4.2.1). Catalysed by purine-nucleoside phosphorylase: BZ167_18305; purine-nucleoside phosphorylase: BZ167_19315.
- L-Asparagine <=> L-Aspartate. L-Asparagine + H2O <=> L-Aspartate + Ammonia (R00485, EC 3.5.1.1). Catalysed by L-asparaginase: BZ167_08225, BZ167_18250.
- Sulfate <=> Adenylyl sulfate. ATP + Sulfate <=> Diphosphate + Adenylyl sulfate (R00529, EC 2.7.7.4). Catalysed by sulfate adenylyltransferase: BZ167_01620.
- L-Asparagine <=> L-Aspartate. ATP + L-Aspartate + L-Glutamine + H2O <=> AMP + Diphosphate + L-Asparagine + L-Glutamate (R00578, EC 6.3.5.4). Catalysed by asparagine synthase (glutamine-hydrolysing): BZ167_04125.
- N-Acetylornithine <=> L-Ornithine. N-Acetylornithine + H2O <=> Acetate + L-Ornithine (R00669, EC 3.5.1.16). Catalysed by acetylornithine deacetylase: BZ167_19265.
- (S)-Lactate <=> Pyruvate. (S)-Lactate + NAD+ <=> Pyruvate + NADH + H+ (R00703, EC 1.1.1.27). Catalysed by L-lactate dehydrogenase: BZ167_08080.
- Ethanol <=> Acetaldehyde. Ethanol + NADP+ <=> Acetaldehyde + NADPH + H+ (R00746, EC 1.1.1.2). Catalysed by alcohol dehydrogenase (NADP+): BZ167_06805.
- Ethanol <=> Acetaldehyde. Ethanol + NAD+ <=> Acetaldehyde + NADH + H+ (R00754, EC 1.1.1.1). Catalysed by S-(hydroxymethyl)glutathione dehydrogenase / alcohol dehydrogenase: BZ167_06745, BZ167_07945; alcohol dehydrogenase, propanol-preferring: BZ167_00550.
- 5-Phosphoribosylamine <=> 5-Phospho-alpha-D-ribose 1-diphosphate. 5-Phosphoribosylamine + Diphosphate + L-Glutamate <=> L-Glutamine + 5-Phospho-alpha-D-ribose 1-diphosphate + H2O (R01072, EC 2.4.2.14). Catalysed by amidophosphoribosyltransferase: BZ167_06160.
- L-Leucine <=> 4-Methyl-2-oxopentanoate. L-Leucine + H2O + NAD+ <=> 4-Methyl-2-oxopentanoate + Ammonia + NADH + H+ (R01088, EC 1.4.1.9). Catalysed by leucine dehydrogenase: BZ167_17920.
- L-Leucine <=> 4-Methyl-2-oxopentanoate. L-Leucine + 2-Oxoglutarate <=> 4-Methyl-2-oxopentanoate + L-Glutamate (R01090, EC 2.6.1.42). Catalysed by branched-chain amino acid aminotransferase: BZ167_08355, BZ167_10960.
- alpha-D-Glucose <=> beta-D-Glucose (R01602, EC 5.1.3.3). Catalysed by aldose 1-epimerase: BZ167_20065.
- beta-D-Glucose <=> beta-D-Glucose 6-phosphate. ATP + beta-D-Glucose <=> ADP + beta-D-Glucose 6-phosphate (R01600, EC 2.7.1.2). Catalysed by glucokinase: BZ167_17510.
- Apo-[acyl-carrier protein] <=> Acyl-carrier protein. CoA + Apo-[acyl-carrier protein] <=> Adenosine 3',5'-bisphosphate + Acyl-carrier protein (R01625, EC 2.7.8.7). Catalysed by holo-[acyl-carrier protein] synthase: BZ167_07245.
- alpha-D-Glucose <=> alpha-D-Glucose 6-phosphate. ATP + alpha-D-Glucose <=> ADP + alpha-D-Glucose 6-phosphate (R01786, EC 2.7.1.2). Catalysed by glucokinase: BZ167_17510.
- N-Acetylornithine <=> N-Acetyl-L-glutamate 5-semialdehyde. N-Acetylornithine + 2-Oxoglutarate <=> N-Acetyl-L-glutamate 5-semialdehyde + L-Glutamate (R02283, EC 2.6.1.11). Catalysed by acetylornithine/N-succinyldiaminopimelate aminotransferase: argD (BZ167_03985).
- N6-Acetyl-LL-2,6-diaminoheptanedioate <=> LL-2,6-Diaminoheptanedioate. N6-Acetyl-LL-2,6-diaminoheptanedioate + H2O <=> Acetate + LL-2,6-Diaminoheptanedioate (R02733, EC 3.5.1.47). Catalysed by N-acetyldiaminopimelate deacetylase: BZ167_02370.
- (R,R)-Butane-2,3-diol <=> (R)-Acetoin. (R,R)-Butane-2,3-diol + NAD+ <=> (R)-Acetoin + NADH + H+ (R02946, EC 1.1.1.4). Catalysed by (R,R)-butanediol dehydrogenase / meso-butanediol dehydrogenase / diacetyl reductase: BZ167_06290.
- (S)-3-Hydroxybutanoyl-CoA <=> Crotonoyl-CoA. (S)-3-Hydroxybutanoyl-CoA <=> Crotonoyl-CoA + H2O (R03026, EC 4.2.1.150). Catalysed by short-chain-enoyl-CoA hydratase: BZ167_00055.
- Links (S)-2-Methylbutanoyl-CoA and CoA. (S)-2-Methylbutanoyl-CoA + Enzyme N6-(dihydrolipoyl)lysine <=> CoA + [Dihydrolipoyllysine-residue (2-methylpropanoyl)transferase] S-(2-methylbutanoyl)dihydrolipoyllysine (R03174, EC 2.3.1.168). Catalysed by 2-oxoisovalerate dehydrogenase E2 component (dihydrolipoyl transacylase): BZ167_17945.
- 5-Phosphoribosylamine <=> 5'-Phosphoribosylglycinamide. ATP + 5-Phosphoribosylamine + Glycine <=> ADP + Orthophosphate + 5'-Phosphoribosylglycinamide (R04144, EC 6.3.4.13). Catalysed by phosphoribosylamine---glycine ligase: BZ167_06140.
- 5'-Phosphoribosylglycinamide <=> 5'-Phosphoribosyl-N-formylglycinamide. 10-Formyltetrahydrofolate + 5'-Phosphoribosylglycinamide <=> Tetrahydrofolate + 5'-Phosphoribosyl-N-formylglycinamide (R04325, EC 2.1.2.2). Catalysed by phosphoribosylglycinamide formyltransferase 1: BZ167_06150.
- 5'-Phosphoribosyl-N-formylglycinamide <=> 2-(Formamido)-N1-(5'-phosphoribosyl)acetamidine. ATP + 5'-Phosphoribosyl-N-formylglycinamide + L-Glutamine + H2O <=> ADP + Orthophosphate + 2-(Formamido)-N1-(5'-phosphoribosyl)acetamidine + L-Glutamate (R04463, EC 6.3.5.3). Catalysed by phosphoribosylformylglycinamidine synthase subunit PurS: BZ167_06175; phosphoribosylformylglycinamidine synthase subunit PurQ / glutaminase: BZ167_06170; phosphoribosylformylglycinamidine synthase subunit PurL: BZ167_06165.
- 2-(Formamido)-N1-(5'-phosphoribosyl)acetamidine <=> Aminoimidazole ribotide. ATP + 2-(Formamido)-N1-(5'-phosphoribosyl)acetamidine <=> ADP + Orthophosphate + Aminoimidazole ribotide (R04208, EC 6.3.3.1). Catalysed by phosphoribosylformylglycinamidine cyclo-ligase: BZ167_06155.
- Aminoimidazole ribotide <=> 5-Carboxyamino-1-(5-phospho-D-ribosyl)imidazole. ATP + Aminoimidazole ribotide + HCO3- <=> ADP + Orthophosphate + 5-Carboxyamino-1-(5-phospho-D-ribosyl)imidazole (R07404, EC 6.3.4.18). Catalysed by 5-(carboxyamino)imidazole ribonucleotide synthase: BZ167_06190.
- 5-Carboxyamino-1-(5-phospho-D-ribosyl)imidazole <=> 1-(5-Phospho-D-ribosyl)-5-amino-4-imidazolecarboxylate (R07405, EC 5.4.99.18). Catalysed by 5-(carboxyamino)imidazole ribonucleotide mutase: BZ167_06195.
- 1-(5-Phospho-D-ribosyl)-5-amino-4-imidazolecarboxylate <=> 1-(5'-Phosphoribosyl)-5-amino-4-(N-succinocarboxamide)-imidazole. ATP + 1-(5-Phospho-D-ribosyl)-5-amino-4-imidazolecarboxylate + L-Aspartate <=> ADP + Orthophosphate + 1-(5'-Phosphoribosyl)-5-amino-4-(N-succinocarboxamide)-imidazole (R04591, EC 6.3.2.6). Catalysed by phosphoribosylaminoimidazole-succinocarboxamide synthase: BZ167_06180.
- 1-(5'-Phosphoribosyl)-5-amino-4-(N-succinocarboxamide)-imidazole <=> 1-(5'-Phosphoribosyl)-5-amino-4-imidazolecarboxamide. 1-(5'-Phosphoribosyl)-5-amino-4-(N-succinocarboxamide)-imidazole <=> Fumarate + 1-(5'-Phosphoribosyl)-5-amino-4-imidazolecarboxamide (R04559, EC 4.3.2.2). Catalysed by adenylosuccinate lyase: BZ167_06185.
- 1-(5'-Phosphoribosyl)-5-amino-4-imidazolecarboxamide <=> 1-(5'-Phosphoribosyl)-5-formamido-4-imidazolecarboxamide. 10-Formyltetrahydrofolate + 1-(5'-Phosphoribosyl)-5-amino-4-imidazolecarboxamide <=> Tetrahydrofolate + 1-(5'-Phosphoribosyl)-5-formamido-4-imidazolecarboxamide (R04560, EC 2.1.2.3). Catalysed by phosphoribosylaminoimidazolecarboxamide formyltransferase / IMP cyclohydrolase: BZ167_06145.
- 5'-Phosphoribosylglycinamide <=> 5'-Phosphoribosyl-N-formylglycinamide. Formate + ATP + 5'-Phosphoribosylglycinamide <=> ADP + Orthophosphate + 5'-Phosphoribosyl-N-formylglycinamide (R06974, EC 6.3.1.21). Catalysed by phosphoribosylglycinamide formyltransferase 2: BZ167_08390.
- N6-Acetyl-LL-2,6-diaminoheptanedioate <=> N-Acetyl-L-2-amino-6-oxopimelate. N6-Acetyl-LL-2,6-diaminoheptanedioate + 2-Oxoglutarate <=> N-Acetyl-L-2-amino-6-oxopimelate + L-Glutamate (R04467, EC 2.6.1.-). Catalysed by aminotransferase: BZ167_02465.
- 2-Octaprenyl-6-methoxy-1,4-benzoquinone <=> 2-Octaprenyl-3-methyl-6-methoxy-1,4-benzoquinone. 2-Octaprenyl-6-methoxy-1,4-benzoquinone + S-Adenosyl-L-methionine <=> 2-Octaprenyl-3-methyl-6-methoxy-1,4-benzoquinone + S-Adenosyl-L-homocysteine (R04990). Catalysed by demethylmenaquinone methyltransferase / 2-methoxy-6-polyprenyl-1,4-benzoquinol methylase: BZ167_18655.
- meso-2,3-Butanediol <=> (S)-Acetoin. meso-2,3-Butanediol + NAD+ <=> (S)-Acetoin + NADH + H+ (R10504, EC 1.1.1.-). Catalysed by (R,R)-butanediol dehydrogenase / meso-butanediol dehydrogenase / diacetyl reductase: BZ167_06290.
- UDP-glucose <=> D-Glucose 1-phosphate. UTP + D-Glucose 1-phosphate <=> Diphosphate + UDP-glucose (R00289, EC 2.7.7.9). Catalysed by UTP--glucose-1-phosphate uridylyltransferase: BZ167_00070, BZ167_12400.
- D-Fructose <=> D-Fructose 6-phosphate. ATP + D-Fructose <=> ADP + D-Fructose 6-phosphate (R00760, EC 2.7.1.4). Catalysed by fructokinase: BZ167_06335, BZ167_10875.
- Sucrose <=> D-Fructose. Sucrose + H2O <=> D-Fructose + D-Glucose (R00801, EC 3.2.1.20, 3.2.1.26). Catalysed by alpha-glucosidase: BZ167_14750; beta-fructofuranosidase: BZ167_11195, BZ167_12930.
- (S)-3-Methyl-2-oxopentanoic acid + Enzyme N6-(lipoyl)lysine <=> [Dihydrolipoyllysine-residue (2-methylpropanoyl)transferase] S-(2-methylbutanoyl)dihydrolipoyllysine + CO2 (R04225, EC 1.2.4.4). Catalysed by 2-oxoisovalerate dehydrogenase E1 component subunit alpha: BZ167_17935; 2-oxoisovalerate dehydrogenase E1 component subunit beta: BZ167_17940.
- Prephytoene diphosphate <=> all-trans-Phytoene + Diphosphate (R07270, EC 2.5.1.32). Catalysed by 15-cis-phytoene synthase: BZ167_04120.
- Enzyme N6-(dihydrolipoyl)lysine + NAD+ <=> Enzyme N6-(lipoyl)lysine + NADH + H+ (R07618, EC 1.8.1.4). Catalysed by dihydrolipoyl dehydrogenase: BZ167_02110, BZ167_05520, BZ167_17930.
- Sinigrin-6-phosphate + H2O <=> Allyl isothiocyanate + Sulfate + D-Glucose 6-phosphate (R13792, EC 3.2.1.86). Catalysed by 6-phospho-beta-glucosidase: BZ167_07920, BZ167_10630, BZ167_10880, BZ167_19345.

## Other genes on the map
- BZ167_05760: nitric oxide synthase [K00491; EC 1.14.14.47]
- BZ167_01465: phosphate acyltransferase [K03621; EC 2.3.1.274]
- BZ167_12360: beta-N-acetylglucosaminidase [K23989; EC 3.2.1.96]

## Modules complete in this genome
- Valine/isoleucine biosynthesis, pyruvate => valine / 2-oxobutanoate => isoleucine (M00019)
- Cysteine biosynthesis, serine => cysteine (M00021)
- Shikimate pathway, phosphoenolpyruvate + erythrose-4P => chorismate (M00022)
- C10-C20 isoprenoid biosynthesis, bacteria (M00364)
- Histidine biosynthesis, PRPP => histidine (M00026)
- Menaquinone biosynthesis, chorismate (+ polyprenyl-PP) => menaquinol (M00116)
- Pantothenate biosynthesis, valine/L-aspartate => pantothenate (M00119)
- Threonine biosynthesis, aspartate => homoserine => threonine (M00018)
- C5 isoprenoid biosynthesis, non-mevalonate pathway (M00096)
- Leucine biosynthesis, 2-oxoisovalerate => 2-oxoisocaproate (M00432)
- Siroheme biosynthesis, glutamyl-tRNA => siroheme (M00846)
- dTDP-L-Rha biosynthesis, Glc-1P => dTDP-L-Rha (M00793)
- Bacilysin biosynthesis, prephenate => bacilysin (M00787)
